Path2Models BMID000000141217: Fatty acid degradation
Organism: Comamonas testosteroni (strain CNB-2)
34 reactions and 42 genes.
The model assigns no subsystems; reactions are grouped by the KEGG pathway of their KEGG reaction, so a group may be only a fragment of its pathway. Arrows are two-way because the pipeline did not curate directions.

- H(+) + crotonoyl-CoA(4-) + FADH2 <=> H(+) + butanoyl-CoA + FAD in the intracellular. Butanoyl-CoA:oxygen 2-oxidoreductase (EC 1.3.3.6, 1.3.8.1, 1.3.8.7, 1.3.99.-, 1.3.99.2, 1.3.99.3), encoded by CtCNB1_2952 or CtCNB1_0221 or CtCNB1_0393 or CtCNB1_1710 or CtCNB1_1722 or CtCNB1_2199 or CtCNB1_2794 or CtCNB1_2982 or CtCNB1_3066 or CtCNB1_3067. KEGG R01175.
- CoA + 3-oxohexanoyl-CoA <=> acetyl-CoA(4-) + butanoyl-CoA in the intracellular. butanoyl-CoA:acetyl-CoA C-butanoyltransferase (EC 2.3.1.155, 2.3.1.16, 2.3.1.9), encoded by CtCNB1_0030 or CtCNB1_0487 or CtCNB1_1283 or CtCNB1_1291 or CtCNB1_1296 or CtCNB1_2056 or CtCNB1_2351 or CtCNB1_2953 or CtCNB1_3762 or CtCNB1_2926 or CtCNB1_4203. KEGG R01177.
- CoA + 3-oxooctanoyl-CoA <=> acetyl-CoA(4-) + hexanoyl-CoA in the intracellular. Hexanoyl-CoA:acetyl-CoA C-acyltransferase (EC 2.3.1.155, 2.3.1.16, 2.3.1.9), encoded by CtCNB1_2926 or CtCNB1_4203. KEGG R04747.
- CoA + 3-oxodecanoyl-CoA <=> acetyl-CoA(4-) + octanoyl-CoA(4-) in the intracellular. Octanoyl-CoA:acetyl-CoA C-acyltransferase (EC 2.3.1.155, 2.3.1.16, 2.3.1.9), encoded by CtCNB1_2926 or CtCNB1_4203. KEGG R03778.
- CoA + 3-oxolauroyl-CoA <=> acetyl-CoA(4-) + decanoyl-CoA in the intracellular. Decanoyl-CoA:acetyl-CoA C-acyltransferase (EC 2.3.1.155, 2.3.1.16, 2.3.1.9), encoded by CtCNB1_2926 or CtCNB1_4203. KEGG R04742.
- CoA + 3-oxotetradecanoyl-CoA <=> acetyl-CoA(4-) + lauroyl-CoA(4-) in the intracellular. Lauroyl-CoA:acetyl-CoA C-acyltransferase (EC 2.3.1.155, 2.3.1.16, 2.3.1.9), encoded by CtCNB1_2926 or CtCNB1_4203. KEGG R03858.
- CoA + 3-oxopalmitoyl-CoA(4-) <=> acetyl-CoA(4-) + myristoyl-CoA(4-) in the intracellular. myristoyl-CoA:acetylCoA C-myristoyltransferase (EC 2.3.1.155, 2.3.1.16, 2.3.1.9), encoded by CtCNB1_2926 or CtCNB1_4203. KEGG R03991.
- CoA + acetoacetyl-CoA(4-) <=> 2 acetyl-CoA(4-) in the intracellular. Acetyl-CoA:acetyl-CoA C-acetyltransferase (EC 2.3.1.16, 2.3.1.9), encoded by CtCNB1_0030 or CtCNB1_0487 or CtCNB1_1283 or CtCNB1_1291 or CtCNB1_1296 or CtCNB1_2056 or CtCNB1_2351 or CtCNB1_2953 or CtCNB1_3762. KEGG R00238.
- H(+) + myristoyl-CoA(4-) + FAD <=> H(+) + FADH2 + trans-tetradec-2-enoyl-CoA in the intracellular. Tetradecanoyl-CoA:(acceptor) 2,3-oxidoreductase (EC 1.3.3.6, 1.3.8.7, 1.3.8.8, 1.3.8.9, 1.3.99.-, 1.3.99.13, 1.3.99.3), encoded by CtCNB1_0221 or CtCNB1_0393 or CtCNB1_1710 or CtCNB1_1722 or CtCNB1_2199 or CtCNB1_2794 or CtCNB1_2982 or CtCNB1_3066 or CtCNB1_3067. KEGG R03990.
- H2O + trans-tetradec-2-enoyl-CoA <=> (S)-3-hydroxytetradecanoyl-CoA in the intracellular. (S)-3-Hydroxytetradecanoyl-CoA hydro-lyase (EC 4.2.1.17, 4.2.1.74), encoded by CtCNB1_1278 or CtCNB1_1280 or CtCNB1_1297 or CtCNB1_4056. KEGG R04740.
- H(+) + NADH(2-) + 3-oxotetradecanoyl-CoA <=> (S)-3-hydroxytetradecanoyl-CoA + NAD(+) in the intracellular. (S)-3-Hydroxytetradecanoyl-CoA:NAD+ oxidoreductase (EC 1.1.1.211, 1.1.1.35), encoded by CtCNB1_1297 or CtCNB1_2954 or CtCNB1_3763 or CtCNB1_4204. KEGG R04739.
- H(+) + NADH(2-) + acetoacetyl-CoA(4-) <=> (S)-3-hydroxybutanoyl-CoA(4-) + NAD(+) in the intracellular. (S)-3-Hydroxybutanoyl-CoA:NAD+ oxidoreductase (EC 1.1.1.157, 1.1.1.211, 1.1.1.35), encoded by CtCNB1_1297 or CtCNB1_2954 or CtCNB1_3763 or CtCNB1_4204 or CtCNB1_3916 or CtCNB1_4308. KEGG R01975.
- H2O + crotonoyl-CoA(4-) <=> (S)-3-hydroxybutanoyl-CoA(4-) in the intracellular. (S)-3-Hydroxybutanoyl-CoA hydro-lyase (EC 4.2.1.-, 4.2.1.116, 4.2.1.17, 4.2.1.55), encoded by CtCNB1_1278 or CtCNB1_1280 or CtCNB1_1297 or CtCNB1_4056. KEGG R03026.
- (R)-3-hydroxybutanoyl-CoA(4-) <=> (S)-3-hydroxybutanoyl-CoA(4-) in the intracellular. (S)-3-Hydroxybutanoyl-CoA 3-epimerase (EC 5.1.2.3), encoded by CtCNB1_1297. KEGG R03276.
- H(+) + NADH(2-) + 3-oxohexanoyl-CoA <=> (S)-3-hydroxyhexanoyl-CoA + NAD(+) in the intracellular. (S)-hydroxyhexanoyl-CoA:NAD+ oxidoreductase (EC 1.1.1.211, 1.1.1.35), encoded by CtCNB1_1297 or CtCNB1_2954 or CtCNB1_3763 or CtCNB1_4204. KEGG R04748.
- H2O + trans-hex-2-enoyl-CoA <=> (S)-3-hydroxyhexanoyl-CoA in the intracellular. (S)-Hydroxyhexanoyl-CoA hydro-lyase (EC 4.2.1.-, 4.2.1.17, 4.2.1.74), encoded by CtCNB1_1278 or CtCNB1_1280 or CtCNB1_1297 or CtCNB1_4056. KEGG R04749.
- H(+) + NADH(2-) + 3-oxooctanoyl-CoA <=> (S)-3-hydroxyoctanoyl-CoA + NAD(+) in the intracellular. (S)-hydroxyoctanoyl-CoA:NAD+ oxidoreductase (EC 1.1.1.211, 1.1.1.35), encoded by CtCNB1_1297 or CtCNB1_2954 or CtCNB1_3763 or CtCNB1_4204. KEGG R04745.
- H2O + trans-oct-2-enoyl-CoA <=> (S)-3-hydroxyoctanoyl-CoA in the intracellular. (S)-Hydroxyoctanoyl-CoA hydro-lyase (EC 4.2.1.17, 4.2.1.74), encoded by CtCNB1_1278 or CtCNB1_1280 or CtCNB1_1297 or CtCNB1_4056. KEGG R04746.
- H(+) + NADH(2-) + 3-oxodecanoyl-CoA <=> (S)-3-hydroxydecanoyl-CoA + NAD(+) in the intracellular. (S)-hydroxydecanoyl-CoA:NAD+ oxidoreductase (EC 1.1.1.211, 1.1.1.35), encoded by CtCNB1_1297 or CtCNB1_2954 or CtCNB1_3763 or CtCNB1_4204. KEGG R04743.
- H2O + trans-dec-2-enoyl-CoA <=> (S)-3-hydroxydecanoyl-CoA in the intracellular. (S)-Hydroxydecanoyl-CoA hydro-lyase (EC 4.2.1.17, 4.2.1.74), encoded by CtCNB1_1278 or CtCNB1_1280 or CtCNB1_1297 or CtCNB1_4056. KEGG R04744.
- H(+) + NADH(2-) + 3-oxolauroyl-CoA <=> (S)-3-hydroxylauroyl-CoA + NAD(+) in the intracellular. (S)-3-hydroxydodecanoyl-CoA:NAD+ oxidoreductase (EC 1.1.1.211, 1.1.1.35), encoded by CtCNB1_1297 or CtCNB1_2954 or CtCNB1_3763 or CtCNB1_4204. KEGG R04741.
- H2O + trans-dodec-2-enoyl-CoA(4-) <=> (S)-3-hydroxylauroyl-CoA in the intracellular. (S)-3-Hydroxydodecanoyl-CoA hydro-lyase (EC 4.2.1.17, 4.2.1.74), encoded by CtCNB1_1278 or CtCNB1_1280 or CtCNB1_1297 or CtCNB1_4056. KEGG R04170.
- H(+) + NADH(2-) + aldehyde <=> NAD(+) + a primary alcohol in the intracellular. primary_alcohol:NAD+ oxidoreductase (EC 1.1.1.1, 1.1.1.71), encoded by CtCNB1_3405 or CtCNB1_4266. KEGG R00623, R07326.
- H2O + aldehyde + NAD(+) <=> 2 H(+) + NADH(2-) + fatty acid anion in the intracellular. Aldehyde:NAD+ oxidoreductase (EC 1.2.1.3, 1.2.1.5), encoded by CtCNB1_0198 or CtCNB1_0246 or CtCNB1_1925 or CtCNB1_2792 or CtCNB1_3907. KEGG R00538, R00631.
- H(+) + NADH(2-) + 3-oxopalmitoyl-CoA(4-) <=> NAD(+) + (S)-3-hydroxypalmitoyl-CoA in the intracellular. (S)-3-Hydroxyhexadecanoyl-CoA:NAD+ oxidoreductase (EC 1.1.1.211, 1.1.1.35), encoded by CtCNB1_1297 or CtCNB1_2954 or CtCNB1_3763 or CtCNB1_4204. KEGG R04737.
- H2O + (E)-hexadec-2-enoyl-CoA <=> (S)-3-hydroxypalmitoyl-CoA in the intracellular. (S)-3-Hydroxyhexadecanoyl-CoA hydro-lyase (EC 4.2.1.17, 4.2.1.74), encoded by CtCNB1_1278 or CtCNB1_1280 or CtCNB1_1297 or CtCNB1_4056. KEGG R04738.
- H(+) + lauroyl-CoA(4-) + FAD <=> H(+) + FADH2 + trans-dodec-2-enoyl-CoA(4-) in the intracellular. Lauroyl-CoA:(acceptor) 2,3-oxidoreductase (EC 1.3.3.6, 1.3.8.7, 1.3.8.8, 1.3.99.-, 1.3.99.13, 1.3.99.3), encoded by CtCNB1_0221 or CtCNB1_0393 or CtCNB1_1710 or CtCNB1_1722 or CtCNB1_2199 or CtCNB1_2794 or CtCNB1_2982 or CtCNB1_3066 or CtCNB1_3067. KEGG R03857.
- H(+) + FADH2 + trans-dec-2-enoyl-CoA <=> H(+) + decanoyl-CoA + FAD in the intracellular. Decanoyl-CoA:(acceptor) 2,3-oxidoreductase (EC 1.3.3.6, 1.3.8.7, 1.3.8.8, 1.3.99.-, 1.3.99.13, 1.3.99.3), encoded by CtCNB1_0221 or CtCNB1_0393 or CtCNB1_1710 or CtCNB1_1722 or CtCNB1_2199 or CtCNB1_2794 or CtCNB1_2982 or CtCNB1_3066 or CtCNB1_3067. KEGG R04754.
- H(+) + octanoyl-CoA(4-) + FAD <=> H(+) + FADH2 + trans-oct-2-enoyl-CoA in the intracellular. Octanoyl-CoA:oxygen 2-oxidoreductase (EC 1.3.3.6, 1.3.8.7, 1.3.8.8, 1.3.99.-, 1.3.99.13, 1.3.99.3), encoded by CtCNB1_0221 or CtCNB1_0393 or CtCNB1_1710 or CtCNB1_1722 or CtCNB1_2199 or CtCNB1_2794 or CtCNB1_2982 or CtCNB1_3066 or CtCNB1_3067. KEGG R03777.
- H(+) + FADH2 + trans-hex-2-enoyl-CoA <=> H(+) + hexanoyl-CoA + FAD in the intracellular. Hexanoyl-CoA:(acceptor) 2,3-oxidoreductase (EC 1.3.3.6, 1.3.8.1, 1.3.8.7, 1.3.8.8, 1.3.99.-, 1.3.99.13, 1.3.99.2, 1.3.99.3), encoded by CtCNB1_2952 or CtCNB1_0221 or CtCNB1_0393 or CtCNB1_1710 or CtCNB1_1722 or CtCNB1_2199 or CtCNB1_2794 or CtCNB1_2982 or CtCNB1_3066 or CtCNB1_3067. KEGG R04751.
- trans,cis-Lauro-2,6-dienoyl-CoA <=> cis,cis-3,6-Dodecadienoyl-CoA in the intracellular. cis,cis-3,6-Dodecadienoyl-CoA delta3-cis-delta2-trans-isomerase (EC 5.3.3.8), encoded by CtCNB1_1297. KEGG R04756.
- H(+) + CO(2) + crotonoyl-CoA(4-) + FADH2 <=> 2 H(+) + glutaryl-CoA(5-) + FAD in the intracellular. Glutaryl-CoA:(acceptor) 2,3-oxidoreductase (decarboxylating) (EC 1.3.8.6, 1.3.99.7), encoded by CtCNB1_3613. KEGG R02487.
- H(+) + palmitoyl-CoA + FAD <=> H(+) + FADH2 + (E)-hexadec-2-enoyl-CoA in the intracellular. Palmitoyl-CoA:oxygen 2-oxidoreductase (EC 1.3.3.6, 1.3.8.7, 1.3.8.8, 1.3.8.9, 1.3.99.-, 1.3.99.13, 1.3.99.3), encoded by CtCNB1_0221 or CtCNB1_0393 or CtCNB1_1710 or CtCNB1_1722 or CtCNB1_2199 or CtCNB1_2794 or CtCNB1_2982 or CtCNB1_3066 or CtCNB1_3067. KEGG R01279.
- diphosphate(3-) + AMP + palmitoyl-CoA <=> palmitate + CoA + ATP in the intracellular. Palmitate:CoA ligase (AMP-forming) (EC 6.2.1.12, 6.2.1.3), encoded by CtCNB1_2329 or CtCNB1_4324 or CtCNB1_4404 or CtCNB1_4619. KEGG R01280.